Path2Models BMID000000141164: Fructose and mannose metabolism
Organism: Francisella tularensis subsp. tularensis (strain FSC 198)
14 reactions and 10 genes.
The model assigns no subsystems; reactions are grouped by the KEGG pathway of their KEGG reaction, so a group may be only a fragment of its pathway. Arrows are two-way because the pipeline did not curate directions.

1. D-fructose-1,6-bisphosphate D-glyceraldehyde-3-phosphate-lyase (glycerone-phosphate-forming), EC 4.1.2.13
   D-fructofuranose 1,6-bisphosphate(4-) ⇌ D-glyceraldehyde 3-phosphate + glycerone phosphate  (intracellular)
   Genes: FTF1365c

2. D-glyceraldehyde-3-phosphate aldose-ketose-isomerase, EC 5.3.1.1
   glycerone phosphate ⇌ D-glyceraldehyde 3-phosphate  (intracellular)
   Genes: FTF0080

3. D-Fructose 1-phosphate D-glyceraldehyde-3-phosphate-lyase, EC 4.1.2.13
   D-glyceraldehyde + glycerone phosphate ⇌ D-fructofuranose 1-phosphate(2-)  (intracellular)
   Genes: FTF1365c

4. D-Fructose-1,6-bisphosphate 1-phosphohydrolase, EC 3.1.3.11
   H2O + D-fructofuranose 1,6-bisphosphate(4-) ⇌ beta-D-fructofuranose 6-phosphate(2-) + phosphate  (intracellular)
   Genes: FTF1631c

5. ATP:D-fructose 6-phosphotransferase, EC 2.7.1.1, 2.7.1.4
   H(+) + ADP + beta-D-fructofuranose 6-phosphate(2-) ⇌ beta-D-fructofuranose + ATP  (intracellular)
   Genes: FTF1331

6. D-Fructose 2-phosphate phosphatase, EC 3.1.3.-
   H2O + beta-D-fructofuranose 2-phosphate(2-) ⇌ beta-D-fructofuranose + phosphate  (intracellular)
   Genes: FTF0161c

7. ATP:D-fructose-6-phosphate 1-phosphotransferase, EC 2.7.1.11
   H(+) + D-fructofuranose 1,6-bisphosphate(4-) + ADP ⇌ ATP + beta-D-fructofuranose 6-phosphate(2-)  (intracellular)
   Genes: FTF1631c

8. diphosphate:D-fructose-6-phosphate 1-phosphotransferase, EC 2.7.1.90
   H(+) + D-fructofuranose 1,6-bisphosphate(4-) + phosphate ⇌ diphosphate(3-) + beta-D-fructofuranose 6-phosphate(2-)  (intracellular)
   Genes: FTF1631c

9. GTP:alpha-D-mannose-1-phosphate guanylyltransferase, EC 2.7.7.13
   H(+) + GTP + alpha-D-mannose 1-phosphate(2-) ⇌ diphosphate(3-) + GDP-alpha-D-mannose  (intracellular)
   Genes: FTF1448c

10. GDPmannose:mannan 1,4-beta-D-mannosyltransferase, EC 2.4.1.-
   GDP(2-) + 1,4-beta-D-Mannan ⇌ 1,4-beta-D-Mannan + GDP-alpha-D-mannose  (intracellular)
   Genes: FTF0798 or FTF0799

11. R00887, EC 2.4.1.-
   mannan + GDP-alpha-D-mannose ⇌ mannan + GDP(2-)  (intracellular)
   Genes: FTF0798 or FTF0799

12. GDP:D-mannose-1-phosphate guanylyltransferase, EC 2.7.7.22
   H(+) + GDP-alpha-D-mannose + phosphate ⇌ H(+) + GDP(2-) + alpha-D-mannose 1-phosphate(2-)  (intracellular)
   Genes: FTF1448c

13. D-mannose 6-phosphate 1,6-phosphomutase, EC 5.4.2.8
   alpha-D-mannose 1-phosphate(2-) ⇌ D-mannopyranose 6-phosphate(2-)  (intracellular)
   Genes: FTF1447c

14. R03234, EC 1.1.1.-
   H(+) + NADPH + L-sorbose 1-phosphate ⇌ D-glucitol 6-phosphate + NADP(+)  (intracellular)
   Genes: FTF1230

Genes: FTF1365c, FTF0080, FTF1631c, FTF0161c, FTF1331, FTF1447c, FTF0798, FTF0799, FTF1448c, FTF1230